iIS312_20260219_3985 (ranaabarghout/kinGEMs): Transport, Endoplasmic Reticular
Organism: an organism or community that the file does not name
6 reactions.
The model file names no subsystems; reactions are grouped by the subsystem or pathway that their identifiers have in BiGG, VMH, KEGG or MetaCyc, so a group may be only a fragment of its pathway.

1. 12dgr LM transport
   1 2 Diacylglycerol L major [cytosol] → 1 2 Diacylglycerol L major [endoplasmic reticulum]

2. Dgmp transport
   DGMP [cytosol] → DGMP [endoplasmic reticulum]

3. Gmp transport
   GMP [cytosol] → GMP [endoplasmic reticulum]

4. AMP transporter, endoplasmic reticulum
   AMP C10H12N5O7P [cytosol] → AMP [endoplasmic reticulum]

5. Phosphatidyl-1D-myo-insoitol transport
   Phosphatidyl 1D myo inositol L major [cytosol] → Phosphatidyl 1D myo inositol L major [endoplasmic reticulum]

6. Dgdp transport
   DGDP [cytosol] → DGDP [endoplasmic reticulum]